213.62 (emmamglass/PATHGENN): Valine, leucine and isoleucine degradation
Organism: Helicobacter cinaedi
9 reactions and 6 genes.
The model file names no subsystems; reactions are grouped by the subsystem or pathway that their identifiers have in BiGG, VMH, KEGG or MetaCyc, so a group may be only a fragment of its pathway.
The model names genes by KEGG entries, such as hcb:HCBAA847_1353. These are probably homologs, not this organism's own genes.

1. Valine Transaminase (rxn38055_c), EC 2.6.1.42, 2.6.1.6
   2-Oxoglutarate + L-Valine <=> L-Glutamate + 3-Methyl-2-oxobutanoate  (cytosol)
   Genes: hcb:HCBAA847_1353

2. Isoleucine Transaminase (rxn38053_c), EC 2.6.1.42
   L-Isoleucine + 2-Oxoglutarate <=> 3MOP + L-Glutamate  (cytosol)
   Genes: hcb:HCBAA847_1353

3. BRANCHED-CHAINAMINOTRANSFERLEU-RXN (rxn38054_c), EC 2.6.1.42, 2.6.1.6, 2.6.1.67
   L-Leucine + 2-Oxoglutarate <=> 4MOP + L-Glutamate  (cytosol)
   Genes: hcb:HCBAA847_1353

4. 3-methyl-2-oxobutanoate dehydrogenase, 4-Methyl-2-oxopentanoate transforming (rxn35554_c), EC 1.2.4.4
   TPP + H+ + 4MOP <=> 3-Methyl-1-hydroxybutyl-TPP + CO2  (cytosol)
   Genes: vbl:L21SP4_02476 or stq:Spith_2022

5. 3-methyl-2-oxobutanoate dehydrogenase, 3-Methyl-2-oxopentanoate transforming (rxn35553_c), EC 1.2.4.4
   TPP + H+ + 3MOP <=> 2-Methyl-1-hydroxybutyl-TPP + CO2  (cytosol)
   Genes: vbl:L21SP4_02476 or stq:Spith_2022

6. 3-methyl-2-oxobutanoate dehydrogenase (rxn35549_c), EC 1.2.4.4
   TPP + H+ + 3-Methyl-2-oxobutanoate <=> CO2 + 2-Methyl-1-hydroxypropyl-TPP  (cytosol)
   Genes: vbl:L21SP4_02476 or stq:Spith_2022

7. 3-methyl-2-oxobutanoate dehydrogenase, 2-Methyl-1-hydroxypropyl-ThPP transforming (rxn35551_c), EC 1.2.4.4
   2-Methyl-1-hydroxypropyl-TPP + Lipoamide <=> TPP + S-(2-Methylpropionyl)-dihydrolipoamide  (cytosol)
   Genes: vbl:L21SP4_02476 or stq:Spith_2022

8. Methylmalonyl-Coa Epimerase (rxn01996_c), EC 5.1.99.1
   L-methylmalonyl-CoA <=> D-methylmalonyl-CoA  (cytosol)
   Genes: csm:CSUB8521_1494 or cjb:BN148_1301

9. Isovaleryl-Coa Dehydrogenase (rxn27956_c), EC 1.3.8.4, 1.3.99.10, 1.3.99.3
   Isovaleryl-CoA + FAD <=> Dimethylacryloyl-CoA + FADH2  (cytosol)
   Genes: wsu:WS1829